Vitamin B6 metabolism in Homo sapiens
Subsystem of HMR2 (ImNotaGit/MTA), a genome-scale metabolic model of Homo sapiens. It holds 11 reactions and 8 genes.

- H2O + pyridoxal-phosphate => Pi + pyridoxal in the cytosol. HMR_4064 (EC 3.1.3.74), encoded by SH3BP1 or ENSG00000100101 or PHOSPHO2 or ENSG00000213160 or PDXP.
- ATP + pyridoxal => ADP + pyridoxal-phosphate in the cytosol. HMR_4065 (EC 2.7.1.35), encoded by PDXK.
- H2O2 + pyridoxal <=> O2 + pyridoxine in the cytosol. HMR_4071 (EC 1.1.3.12, 1.4.3.5), encoded by PNPO.
- ATP + pyridoxine => ADP + pyridoxine-phosphate in the cytosol. HMR_4066 (EC 2.7.1.35), encoded by PDXK.
- O2 + pyridoxine-phosphate => H2O2 + pyridoxal-phosphate in the cytosol. HMR_4067 (EC 1.4.3.5), encoded by PNPO.
- H2O + pyridoxine-phosphate => Pi + pyridoxine in the cytosol. HMR_8725 (EC 3.1.3.74), encoded by PHOSPHO2 or PDXP.
- H2O + O2 + pyridoxal => 4-pyridoxate + H2O2 in the cytosol. HMR_8102 (EC 1.2.3.1), encoded by AOX1.
- ATP + pyridoxamine => ADP + pyridoxamine-phosphate in the cytosol. HMR_4068 (EC 2.7.1.35), encoded by PDXK.
- H2O + O2 + pyridoxamine-phosphate => H2O2 + NH3 + pyridoxal-phosphate in the cytosol. HMR_4069 (EC 1.4.3.5), encoded by PNPO.
- H2O + pyridoxamine-phosphate => Pi + pyridoxamine in the cytosol. HMR_8724 (EC 3.1.3.74), encoded by PHOSPHO2 or PDXP.
- H2O + O2 + pyridoxamine => H2O2 + NH3 + pyridoxal in the cytosol. HMR_4070 (EC 1.4.3.5), encoded by PNPO.